One subsystem of BiGGr 562_22351, a genome-scale metabolic model of Escherichia coli (genome 562.22351): 128 reactions and 82 genes.
The model file names no subsystems; reactions are grouped by the subsystem or pathway that their identifiers have in BiGG, VMH, KEGG or MetaCyc, so a group may be only a fragment of its pathway.

1. Ap5A hydrolase, EC 3.6.1.61
   P(1),P(5)-bis(5'-adenosyl) pentaphosphate(5-) + H2O → ADP(3-) + ATP(4-) + 2 hydron  (cytosol)
   Genes: PMKJLEBF_03715
   Rhea 30527

2. nucleoside-diphosphate kinase (ATP:dGDP), EC 2.7.4.6
   ATP(4-) + dGDP(3-) ⇌ ADP(3-) + dGTP(4-)  (cytosol)
   Genes: PMKJLEBF_03256 or PMKJLEBF_00934
   Rhea 27690

3. nucleoside-diphosphate kinase (ATP:dUDP), EC 2.7.4.6
   ATP(4-) + dUDP(3-) ⇌ ADP(3-) + dUTP(4-)  (cytosol)
   Genes: PMKJLEBF_03256 or PMKJLEBF_00934
   Rhea 28582

4. nucleoside-diphosphate kinase (ATP:dADP), EC 2.7.4.6
   ATP(4-) + dADP(3-) ⇌ ADP(3-) + dATP(4-)  (cytosol)
   Genes: PMKJLEBF_03256 or PMKJLEBF_00934
   Rhea 27674

5. adentylate kinase (ITP)
   adenosine 5'-monophosphate(2-) + ITP(4-) ⇌ ADP(3-) + IDP(3-)  (cytosol)
   Genes: PMKJLEBF_03256
   Rhea 29867

6. UMP kinase, EC 2.7.4.14, 2.7.4.22, 2.7.4.4
   ATP(4-) + uridine 5'-monophosphate(2-) ⇌ ADP(3-) + UDP(3-)  (cytosol)
   Genes: PMKJLEBF_02689 or PMKJLEBF_03586
   Rhea 24400

7. nucleoside-diphosphate kinase (ATP:dCDP), EC 2.7.4.6
   ATP(4-) + dCDP(3-) ⇌ ADP(3-) + dCTP(4-)  (cytosol)
   Genes: PMKJLEBF_03256 or PMKJLEBF_00934
   Rhea 27678

8. adenylate kinase, EC 2.7.4.3
   adenosine 5'-monophosphate(2-) + ATP(4-) ⇌ 2 ADP(3-)  (cytosol)
   Genes: PMKJLEBF_03256
   Rhea 12973

9. nucleoside-diphosphate kinase (ATP:UDP), EC 2.7.4.6
   ATP(4-) + UDP(3-) ⇌ ADP(3-) + UTP(4-)  (cytosol)
   Genes: PMKJLEBF_03256 or PMKJLEBF_00934
   Rhea 25098

10. nucleoside-diphosphate kinase (ATP:CDP), EC 2.7.4.6
   ATP(4-) + CDP(3-) ⇌ ADP(3-) + CTP(4-)  (cytosol)
   Genes: PMKJLEBF_00934 or PMKJLEBF_03256
   Rhea 25237

11. nucleoside-diphosphate kinase (ATP:dTDP), EC 2.7.4.6
   ATP(4-) + dTDP(3-) ⇌ ADP(3-) + dTTP(4-)  (cytosol)
   Genes: PMKJLEBF_03256 or PMKJLEBF_00934
   Rhea 27682

12. deoxyguanylate kinase (dGMP:ATP), EC 2.7.4.12, 2.7.4.13, 2.7.4.8
   ATP(4-) + 2'-deoxyguanosine 5'-monophosphate(2-) ⇌ ADP(3-) + dGDP(3-)  (cytosol)
   Genes: PMKJLEBF_04638
   Rhea 12697

13. dTMP kinase, EC 2.7.4.12, 2.7.4.13, 2.7.4.9
   ATP(4-) + dTMP(2-) ⇌ ADP(3-) + dTDP(3-)  (cytosol)
   Genes: PMKJLEBF_02435
   Rhea 13517

14. nucleoside-diphosphate kinase (ATP:GDP), EC 2.7.4.6
   ATP(4-) + GDP(3-) ⇌ ADP(3-) + GTP(4-)  (cytosol)
   Genes: PMKJLEBF_03256 or PMKJLEBF_00934
   Rhea 27686

15. adentylate kinase (GTP), EC 2.7.4.10, 2.7.4.4
   adenosine 5'-monophosphate(2-) + GTP(4-) ⇌ ADP(3-) + GDP(3-)  (cytosol)
   Genes: PMKJLEBF_03256
   Rhea 29863

16. cytidylate kinase (CMP), EC 2.7.4.14, 2.7.4.25
   ATP(4-) + cytidine 5'-monophosphate(2-) ⇌ ADP(3-) + CDP(3-)  (cytosol)
   Genes: PMKJLEBF_02689
   Rhea 11600

17. cytidylate kinase (dCMP), EC 2.7.4.13, 2.7.4.14, 2.7.4.25
   ATP(4-) + 2'-deoxycytosine 5'-monophosphate(2-) ⇌ ADP(3-) + dCDP(3-)  (cytosol)
   Genes: PMKJLEBF_02689
   Rhea 25094

18. guanylate kinase (GMP:ATP), EC 2.7.4.8
   ATP(4-) + guanosine 5'-monophosphate(2-) ⇌ ADP(3-) + GDP(3-)  (cytosol)
   Genes: PMKJLEBF_04638
   Rhea 20780

19. deoxyadenylate kinase, EC 2.7.4.11, 2.7.4.13, 2.7.4.3
   ATP(4-) + 2'-deoxyadenosine 5'-monophosphate(2-) ⇌ ADP(3-) + dADP(3-)  (cytosol)
   Genes: PMKJLEBF_03256
   Rhea 23100

20. nucleoside-diphosphatase (GDP), EC 3.6.1.42, 3.6.1.5, 3.6.1.6
   GDP(3-) + H2O → guanosine 5'-monophosphate(2-) + hydron + phosphate  (cytosol)
   Genes: PMKJLEBF_02399 or PMKJLEBF_04670
   Rhea 22156

21. 5'-nucleotidase (GMP), EC 3.1.3.5
   guanosine 5'-monophosphate(2-) + H2O → guanosine + phosphate  (cytosol)
   Genes: PMKJLEBF_00705 or PMKJLEBF_04897 or PMKJLEBF_03845 or PMKJLEBF_03079
   Rhea 27714

22. purine-nucleoside phosphorylase (Guanosine), EC 2.4.2.1, 2.4.2.15
   guanosine + phosphate ⇌ guanine + alpha-D-ribose 1-phosphate(2-)  (cytosol)
   Genes: PMKJLEBF_01028 or PMKJLEBF_03786
   Rhea 13233

23. guanine phosphoribosyltransferase, EC 2.4.2.22, 2.4.2.7, 2.4.2.8
   guanine + 5-O-phosphonato-alpha-D-ribofuranosyl diphosphate(5-) → guanosine 5'-monophosphate(2-) + diphosphate(3-)  (cytosol)
   Genes: PMKJLEBF_03635 or PMKJLEBF_03479
   Rhea 25424

24. nicotinate-nucleotide adenylyltransferase, EC 2.7.7.1, 2.7.7.18
   ATP(4-) + hydron + nicotinate D-ribonucleotide(2-) ⇌ deamido-NAD(2-) + diphosphate(3-)  (cytosol)
   Genes: PMKJLEBF_03110
   Rhea 22860

25. purine-nucleoside phosphorylase (Deoxyguanosine), EC 2.4.2.1, 2.4.2.4
   2'-deoxyguanosine + phosphate ⇌ 2-deoxy-alpha-D-ribose 1-phosphate(2-) + guanine  (cytosol)
   Genes: PMKJLEBF_01028 or PMKJLEBF_03786
   Rhea 27738

26. thymidine phosphorylase, EC 2.4.2.2, 2.4.2.4
   phosphate + thymidine ⇌ 2-deoxy-alpha-D-ribose 1-phosphate(2-) + thymine  (cytosol)
   Genes: PMKJLEBF_03788
   Rhea 16037

27. purine-nucleoside phosphorylase (Deoxyinosine), EC 2.4.2.1, 2.4.2.4
   2'-deoxyinosine + phosphate ⇌ 2-deoxy-alpha-D-ribose 1-phosphate(2-) + hypoxanthine  (cytosol)
   Genes: PMKJLEBF_03786 or PMKJLEBF_01028
   Rhea 27750

28. hypoxanthine phosphoribosyltransferase (Hypoxanthine), EC 2.4.2.8
   hypoxanthine + 5-O-phosphonato-alpha-D-ribofuranosyl diphosphate(5-) → IMP(2-) + diphosphate(3-)  (cytosol)
   Genes: PMKJLEBF_03479 or PMKJLEBF_03635
   Rhea 17973

29. 5'-nucleotidase (IMP), EC 3.1.3.5, 3.1.3.99
   H2O + IMP(2-) → inosine + phosphate  (cytosol)
   Genes: PMKJLEBF_00705 or PMKJLEBF_04897
   Rhea 27718

30. purine-nucleoside phosphorylase (Inosine), EC 2.4.2.1, 2.4.2.15
   inosine + phosphate ⇌ hypoxanthine + alpha-D-ribose 1-phosphate(2-)  (cytosol)
   Genes: PMKJLEBF_01028 or PMKJLEBF_03786
   Rhea 27646

31. hypoxanthine dehydrogenase, EC 1.17.1.4
   H2O + hypoxanthine + NAD(1-) → hydron + NADH(2-) + 7H-xanthine  (cytosol)
   Genes: PMKJLEBF_00568 and PMKJLEBF_00567 and PMKJLEBF_00566

32. Adenosine deaminase, EC 3.5.4.4
   adenosine + H2O + hydron → inosine + ammonium  (cytosol)
   Genes: PMKJLEBF_01887
   Rhea 24408

33. insosine kinase, EC 2.7.1.73
   ATP(4-) + inosine → ADP(3-) + hydron + IMP(2-)  (cytosol)
   Genes: PMKJLEBF_03253
   Rhea 21140

34. Deoxyadenosine deaminase, EC 3.5.4.4
   2'-deoxyadenosine + H2O + hydron → 2'-deoxyinosine + ammonium  (cytosol)
   Genes: PMKJLEBF_01887
   Rhea 28190

35. adenine deaminase, EC 3.5.4.2
   adenine + H2O + hydron → hypoxanthine + ammonium  (cytosol)
   Genes: PMKJLEBF_04609
   Rhea 23688

36. cytidine deaminase, EC 3.5.4.5
   cytidine + H2O + hydron → ammonium + uridine  (cytosol)
   Genes: PMKJLEBF_01280
   Rhea 16069

37. pyrimidine-nucleoside phosphorylase (uracil), EC 2.4.2.2, 2.4.2.3
   phosphate + uridine ⇌ alpha-D-ribose 1-phosphate(2-) + uracil  (cytosol)
   Genes: PMKJLEBF_04437
   Rhea 24388

38. purine-nucleoside phosphorylase (Adenosine), EC 2.4.2.1
   adenosine + phosphate ⇌ adenine + alpha-D-ribose 1-phosphate(2-)  (cytosol)
   Genes: PMKJLEBF_03786
   Rhea 27642

39. adenine phosphoribosyltransferase, EC 2.4.2.7, 2.4.2.8
   adenine + 5-O-phosphonato-alpha-D-ribofuranosyl diphosphate(5-) → adenosine 5'-monophosphate(2-) + diphosphate(3-)  (cytosol)
   Genes: PMKJLEBF_03261
   Rhea 16609

40. 5'-nucleotidase (AMP), EC 3.1.3.5
   adenosine 5'-monophosphate(2-) + H2O → adenosine + phosphate  (cytosol)
   Genes: PMKJLEBF_00705 or PMKJLEBF_03845 or PMKJLEBF_04897 or PMKJLEBF_03079
   Rhea 29375

41. adenosine kinase, EC 2.7.1.20, 2.7.1.74
   adenosine + ATP(4-) → ADP(3-) + adenosine 5'-monophosphate(2-) + hydron  (cytosol)
   Genes: PMKJLEBF_03256
   Rhea 20824

42. AMP nucleosidase, EC 3.2.2.4
   adenosine 5'-monophosphate(2-) + H2O → adenine + D-ribofuranose 5-phosphate(2-)  (cytosol)
   Genes: PMKJLEBF_01467
   Rhea 20129

43. deoxycytidine deaminase, EC 3.5.4.5
   2'-deoxycytidine + H2O + hydron → 2'-deoxyuridine + ammonium  (cytosol)
   Genes: PMKJLEBF_01280
   Rhea 13433

44. deoxyuridine kinase (ATP:Deoxyuridine), EC 2.7.1.145, 2.7.1.21
   ATP(4-) + 2'-deoxyuridine → ADP(3-) + dUMP(2-) + hydron  (cytosol)
   Genes: PMKJLEBF_02218
   Rhea 28206

45. thymidylate synthase, EC 2.1.1.45
   dUMP(2-) + (6R)-5,10-methylenetetrahydrofolate(2-) → dihydrofolate(2-) + dTMP(2-)  (cytosol)
   Genes: PMKJLEBF_00590
   Rhea 12104

46. 5'-nucleotidase (dTMP), EC 3.1.3.35, 3.1.3.5, 3.1.3.89
   dTMP(2-) + H2O → phosphate + thymidine  (cytosol)
   Genes: PMKJLEBF_00705 or PMKJLEBF_03852 or PMKJLEBF_01134 or PMKJLEBF_03845
   Rhea 11080

47. thymidine kinase (ATP:thymidine), EC 2.7.1.145, 2.7.1.21
   ATP(4-) + thymidine → ADP(3-) + dTMP(2-) + hydron  (cytosol)
   Genes: PMKJLEBF_02218
   Rhea 19129

48. dCTP deaminase, EC 3.5.4.13
   dCTP(4-) + H2O + hydron → dUTP(4-) + ammonium  (cytosol)
   Genes: PMKJLEBF_01352
   Rhea 22680

49. dUTP diphosphatase, EC 3.6.1.-, 3.6.1.23, 3.6.1.9
   dUTP(4-) + H2O → dUMP(2-) + hydron + diphosphate(3-)  (cytosol)
   Genes: PMKJLEBF_04645 or PMKJLEBF_01172
   Rhea 10248

50. 5'-nucleotidase (dUMP), EC 3.1.3.5, 3.1.3.89
   dUMP(2-) + H2O → 2'-deoxyuridine + phosphate  (cytosol)
   Genes: PMKJLEBF_00705 or PMKJLEBF_03852 or PMKJLEBF_01134 or PMKJLEBF_03845
   Rhea 29355

51. Cytosine deaminase, EC 3.5.4.1
   cytosine + H2O + hydron → ammonium + uracil  (cytosol)
   Genes: PMKJLEBF_03377
   Rhea 20605

52. uracil phosphoribosyltransferase, EC 2.4.2.9
   5-O-phosphonato-alpha-D-ribofuranosyl diphosphate(5-) + uracil → diphosphate(3-) + uridine 5'-monophosphate(2-)  (cytosol)
   Genes: PMKJLEBF_00958
   Rhea 13017

53. 5'-nucleotidase (UMP), EC 3.1.3.5
   H2O + uridine 5'-monophosphate(2-) → phosphate + uridine  (cytosol)
   Genes: PMKJLEBF_00705 or PMKJLEBF_03852 or PMKJLEBF_03079
   Rhea 29359

54. uridine kinase (GTP:Uridine), EC 2.7.1.48
   GTP(4-) + uridine → GDP(3-) + hydron + uridine 5'-monophosphate(2-)  (cytosol)
   Genes: PMKJLEBF_01351
   Rhea 27650

55. Pyruvate Kinase (Anaerobic, GTP forming), EC 2.7.1.40
   GDP(3-) + hydron + phosphonatoenolpyruvate → GTP(4-) + pyruvate  (cytosol)
   Genes: PMKJLEBF_01663
   Rhea 30295

56. Nucleoside triphosphate tripolyhydrolase
   GTP(4-) + H2O → guanosine + triphosphate(4-)  (cytosol)
   Genes: PMKJLEBF_03595
   Rhea 30559

57. guanosine kinase, EC 2.7.1.73
   ATP(4-) + guanosine → ADP(3-) + guanosine 5'-monophosphate(2-) + hydron  (cytosol)
   Genes: PMKJLEBF_03253
   Rhea 27710

58. dihydrouracil dehydrogenase (NAD), EC 1.3.1.1
   5,6-dihydrouracil + NAD(1-) ⇌ hydron + NADH(2-) + uracil  (cytosol)
   Genes: PMKJLEBF_01276 and PMKJLEBF_01277
   Rhea 20189

59. 3-aminoacrylate hydrolase, EC 3.5.1.-
   (Z)-3-aminoacrylate + H2O + hydron → 3-oxopropanoate + ammonium  (cytosol)
   Genes: PMKJLEBF_02606
   Rhea 34947

60. malonic semialdehyde reductase, EC 1.1.1.-, 1.1.1.298
   hydron + 3-oxopropanoate + NADPH(4-) → 3-hydroxypropionate + NADP(3-)  (cytosol)
   Genes: PMKJLEBF_02607 or PMKJLEBF_01938
   Rhea 26438

61. Pyruvate Kinase (Anaerobic, CTP forming), EC 2.7.1.40
   CDP(3-) + hydron + phosphonatoenolpyruvate → CTP(4-) + pyruvate  (cytosol)
   Genes: PMKJLEBF_01663
   Rhea 56952

62. Nucleoside triphosphate pyrophosphorylase (ctp), EC 3.6.1.65, 3.6.1.8, 3.6.1.9
   CTP(4-) + H2O → cytidine 5'-monophosphate(2-) + hydron + diphosphate(3-)  (cytosol)
   Genes: PMKJLEBF_01753 or PMKJLEBF_00669
   Rhea 27762

63. 5'-nucleotidase (CMP), EC 3.1.3.5, 3.1.3.91
   cytidine 5'-monophosphate(2-) + H2O → cytidine + phosphate  (cytosol)
   Genes: PMKJLEBF_00705 or PMKJLEBF_03079
   Rhea 29367

64. cytidine kinase (ATP), EC 2.7.1.213, 2.7.1.48
   ATP(4-) + cytidine → ADP(3-) + cytidine 5'-monophosphate(2-) + hydron  (cytosol)
   Genes: PMKJLEBF_01351
   Rhea 24674

65. CMP nucleosidase, EC 3.2.2.10
   cytidine 5'-monophosphate(2-) + H2O → cytosine + D-ribofuranose 5-phosphate(2-)  (cytosol)
   Rhea 30075

66. Ap4A synthetase, EC 2.7.7
   2 ATP(4-) + hydron → P(1),P(4)-bis(5'-adenosyl) tetraphosphate(4-) + diphosphate(3-)  (cytosol)
   Genes: PMKJLEBF_04095
   Rhea 34935

67. Ap4A hydrolase, EC 3.6.1.41
   P(1),P(4)-bis(5'-adenosyl) tetraphosphate(4-) + H2O → 2 ADP(3-) + 2 hydron  (cytosol)
   Genes: PMKJLEBF_03715
   Rhea 24252

68. Pyruvate Kinase (Anaerobic, UTP forming), EC 2.7.1.40
   hydron + phosphonatoenolpyruvate + UDP(3-) → pyruvate + UTP(4-)  (cytosol)
   Genes: PMKJLEBF_01663
   Rhea 56948

69. Nucleoside triphosphate pyrophosphorylase (utp), EC 3.6.1.8, 3.6.1.9
   H2O + UTP(4-) → hydron + diphosphate(3-) + uridine 5'-monophosphate(2-)  (cytosol)
   Genes: PMKJLEBF_00669 or PMKJLEBF_00086
   Rhea 29395

70. Pyruvate Kinase (Anaerobic, dTTP forming)
   dTDP(3-) + hydron + phosphonatoenolpyruvate → dTTP(4-) + pyruvate  (cytosol)
   Genes: PMKJLEBF_01663

71. Nucleoside triphosphate pyrophosphorylase (dttp), EC 3.6.1.19, 3.6.1.9
   dTTP(4-) + H2O → dTMP(2-) + hydron + diphosphate(3-)  (cytosol)
   Genes: PMKJLEBF_00669 or PMKJLEBF_01172 or PMKJLEBF_00086
   Rhea 28534

72. pyrimidine oxygenase
   hydron + NADH(2-) + dioxygen + uracil → NAD(1-) + ureidoperacrylic acid  (cytosol)
   Genes: PMKJLEBF_02608 and PMKJLEBF_02603

73. xanthine dehydrogenase, EC 1.17.1.4
   H2O + NAD(1-) + 7H-xanthine → hydron + NADH(2-) + 7H-purine-2,6,8-triol  (cytosol)
   Genes: PMKJLEBF_00568 and PMKJLEBF_00567 and PMKJLEBF_00566

74. dATP amine hydrolysis (spontaneous)
   dATP(4-) + H2O + hydron → dITP(4-) + ammonium  (cytosol)
   Genes: none (spontaneous)

75. Nucleoside triphosphate pyrophosphorylase (ditp), EC 3.6.1.-, 3.6.1.66
   dITP(4-) + H2O → 2'-deoxyinosine 5'-phosphate(2-) + hydron + diphosphate(3-)  (cytosol)
   Genes: PMKJLEBF_00478
   Rhea 28342

76. 5'-nucleotidase (dIMP)
   2'-deoxyinosine 5'-phosphate(2-) + H2O → 2'-deoxyinosine + phosphate  (cytosol)
   Genes: PMKJLEBF_00705 or PMKJLEBF_01134 or PMKJLEBF_04897 or PMKJLEBF_03845
   Rhea 29383

77. ATP amine hydrolysis (spontaneous), EC 3.5.4.17, 3.5.4.18
   ATP(4-) + H2O + hydron → ITP(4-) + ammonium  (cytosol)
   Genes: none (spontaneous)
   Rhea 13037

78. nucleoside-triphosphatase (ITP), EC 3.6.1, 3.6.1.5
   H2O + ITP(4-) → hydron + IDP(3-) + phosphate  (cytosol)
   Genes: PMKJLEBF_04062 or PMKJLEBF_03776
   Rhea 28330

79. GTP amine hydrolysis (spontaneous)
   GTP(4-) + H2O + hydron → ammonium + XTP(4-)  (cytosol)
   Genes: none (spontaneous)

80. nucleoside-triphosphatase (XTP), EC 3.6.1
   H2O + XTP(4-) → hydron + phosphate + XDP(3-)  (cytosol)
   Genes: PMKJLEBF_03776
   Rhea 28406

81. carbamate deaminase, EC 3.5.1.110, 4.2.1.104
   carbamate + 2 hydron → CO2 + ammonium  (cytosol)
   Genes: none (spontaneous)
   Rhea 15649

82. nucleoside-triphosphatase (dITP)
   dITP(4-) + H2O → 2'-deoxyinosine 5'-diphosphate(3-) + hydron + phosphate  (cytosol)
   Genes: PMKJLEBF_03776
   Rhea 30859

83. peroxyaminoacrylate reductase
   NADH(2-) + (Z)-3-aminoperacrylic acid → (Z)-3-aminoacrylate + H2O + NAD(1-)  (cytosol)
   Genes: PMKJLEBF_02605

84. peroxyureidoacrylate hydrolase, EC 3.5.1.110
   H2O + ureidoperacrylic acid → carbamate + hydron + (Z)-3-aminoperacrylic acid  (cytosol)
   Genes: PMKJLEBF_02604

85. nucleoside-triphosphatase (CTP), EC 3.6.1.15, 3.6.1.5
   CTP(4-) + H2O → CDP(3-) + hydron + phosphate  (cytosol)
   Genes: PMKJLEBF_04062
   Rhea 29387

86. nucleoside-diphosphatase (CDP), EC 3.6.1.5, 3.6.1.6
   CDP(3-) + H2O → cytidine 5'-monophosphate(2-) + hydron + phosphate  (cytosol)
   Genes: PMKJLEBF_04670
   Rhea 64880

87. nucleoside-triphosphatase (GTP), EC 3.6.1.15, 3.6.1.5, 3.6.5.1
   GTP(4-) + H2O → GDP(3-) + hydron + phosphate  (cytosol)
   Genes: PMKJLEBF_04062 or PMKJLEBF_03878 or PMKJLEBF_00725 or PMKJLEBF_01250 or PMKJLEBF_04693 or PMKJLEBF_04050
   Rhea 19669

88. diguanylate cyclase
   2 GTP(4-) → c-di-GMP(2-) + 2 diphosphate(3-)  (cytosol)
   Genes: PMKJLEBF_02052 or PMKJLEBF_01719 or PMKJLEBF_01940 or PMKJLEBF_02591 or (PMKJLEBF_01350 and PMKJLEBF_03343 and PMKJLEBF_01505)
   Rhea 24898

89. purine-nucleoside phosphorylase (Xanthosine), EC 2.4.2.-, 2.4.2.1
   phosphate + xanthosine ⇌ alpha-D-ribose 1-phosphate(2-) + 7H-xanthine  (cytosol)
   Genes: PMKJLEBF_01028

90. xanthine phosphoribosyltransferase, EC 2.4.2.22, 2.4.2.8
   5-O-phosphonato-alpha-D-ribofuranosyl diphosphate(5-) + 7H-xanthine → diphosphate(3-) + 5'-xanthylate(2-)  (cytosol)
   Genes: PMKJLEBF_03479

91. 5'-nucleotidase (XMP), EC 3.1.3.5
   H2O + 5'-xanthylate(2-) → phosphate + xanthosine  (cytosol)
   Genes: PMKJLEBF_00705
   Rhea 28530

92. Xanthosine hydrolase, EC 3.2.2.1
   H2O + xanthosine → D-ribofuranose + 7H-xanthine  (cytosol)
   Genes: PMKJLEBF_03738

93. Inosine hydrolase, EC 3.2.2.1, 3.2.2.2, 3.2.2.8
   H2O + inosine → hypoxanthine + D-ribofuranose  (cytosol)
   Genes: PMKJLEBF_03738
   Rhea 16657

94. Nucleoside triphosphate pyrophosphorylase (dctp), EC 3.6.1.12, 3.6.1.65, 3.6.1.9
   dCTP(4-) + H2O → 2'-deoxycytosine 5'-monophosphate(2-) + hydron + diphosphate(3-)  (cytosol)
   Genes: PMKJLEBF_01172 or PMKJLEBF_00669 or PMKJLEBF_01753
   Rhea 22636

95. 5'-nucleotidase (dCMP), EC 3.1.3.5, 3.1.3.89
   2'-deoxycytosine 5'-monophosphate(2-) + H2O → 2'-deoxycytidine + phosphate  (cytosol)
   Genes: PMKJLEBF_00705 or PMKJLEBF_01134 or PMKJLEBF_03845
   Rhea 29363

96. nucleoside-diphosphatase (UDP), EC 3.1.3.2, 3.6.1.5, 3.6.1.6
   H2O + UDP(3-) → hydron + phosphate + uridine 5'-monophosphate(2-)  (cytosol)
   Genes: PMKJLEBF_04670
   Rhea 64876

97. Nucleoside triphosphate pyrophosphorylase (datp), EC 3.6.1.19, 3.6.1.9
   dATP(4-) + H2O → 2'-deoxyadenosine 5'-monophosphate(2-) + hydron + diphosphate(3-)  (cytosol)
   Genes: PMKJLEBF_01650 or PMKJLEBF_00669
   Rhea 28334

98. 5'-nucleotidase (dAMP), EC 3.1.3.5, 3.1.3.89
   2'-deoxyadenosine 5'-monophosphate(2-) + H2O → 2'-deoxyadenosine + phosphate  (cytosol)
   Genes: PMKJLEBF_00705 or PMKJLEBF_01134 or PMKJLEBF_03845
   Rhea 29371

99. Nucleoside triphosphate pyrophosphorylase (dgtp), EC 3.6.1.-, 3.6.1.19, 3.6.1.9
   dGTP(4-) + H2O → 2'-deoxyguanosine 5'-monophosphate(2-) + hydron + diphosphate(3-)  (cytosol)
   Genes: PMKJLEBF_03664 or PMKJLEBF_00669
   Rhea 28362

100. 5'-nucleotidase (dGMP), EC 3.1.3.5, 3.1.3.89
   2'-deoxyguanosine 5'-monophosphate(2-) + H2O → 2'-deoxyguanosine + phosphate  (cytosol)
   Genes: PMKJLEBF_00705 or PMKJLEBF_01134 or PMKJLEBF_04897 or PMKJLEBF_03845
   Rhea 29379

101. Nucleoside triphosphate tripolyhydrolase, EC 3.1.5.1
   dGTP(4-) + H2O → 2'-deoxyguanosine + triphosphate(4-)  (cytosol)
   Genes: PMKJLEBF_03595
   Rhea 15193

102. Nucleoside triphosphate pyrophosphorylase (atp), EC 3.6.1.8, 3.6.1.9
   ATP(4-) + H2O → adenosine 5'-monophosphate(2-) + hydron + diphosphate(3-)  (cytosol)
   Genes: PMKJLEBF_00669 or PMKJLEBF_02748
   Rhea 14245

103. adenylate cyclase, EC 4.6.1.1
   ATP(4-) → 3',5'-cyclic AMP(1-) + diphosphate(3-)  (cytosol)
   Genes: PMKJLEBF_04477
   Rhea 15389

104. 3',5'-cyclic-nucleotide phosphodiesterase, EC 3.1.4.17, 3.1.4.53
   3',5'-cyclic AMP(1-) + H2O → adenosine 5'-monophosphate(2-) + hydron  (cytosol)
   Genes: PMKJLEBF_01975 or PMKJLEBF_00284
   Rhea 25277

105. Gp4G hydrolase
   P(1),P(4)-bis(5'-guanosyl) tetraphosphate(4-) + H2O → 2 GDP(3-) + 2 hydron  (cytosol)
   Genes: PMKJLEBF_03715
   Rhea 30203

106. nucleoside-triphosphatase (GTP) (periplasm), EC 3.6.1.15, 3.6.1.5, 3.6.5.1
   GTP(4-) + H2O → GDP(3-) + hydron + phosphate  (periplasm)
   Genes: PMKJLEBF_02625
   Rhea 19669

107. 5'-nucleotidase (dGMP), EC 3.1.3.5, 3.1.3.89
   2'-deoxyguanosine 5'-monophosphate(2-) + H2O → 2'-deoxyguanosine + phosphate  (periplasm)
   Genes: PMKJLEBF_04186 or PMKJLEBF_03250
   Rhea 29379

108. 2',3'-cyclic-nucleotide phosphodiesterase (UMP) (periplasm), EC 3.1.4.16
   2',3'-cyclic UMP(1-) + H2O → 3'-UMP(2-) + hydron  (periplasm)
   Genes: PMKJLEBF_04002
   Rhea 27878

109. 3'-nucleotidase (UMP) (periplasm), EC 3.1.3.6
   3'-UMP(2-) + H2O → phosphate + uridine  (periplasm)
   Genes: PMKJLEBF_04002 or PMKJLEBF_03345
   Rhea 27890

110. 2',3'-cyclic-nucleotide phosphodiesterase (CMP) (periplasm), EC 3.1.4.16
   2',3'-cyclic CMP(1-) + H2O → 3'-CMP(2-) + hydron  (periplasm)
   Genes: PMKJLEBF_04002
   Rhea 27882

111. 3'-nucleotidase (CMP) (periplasm), EC 3.1.3.6
   3'-CMP(2-) + H2O → cytidine + phosphate  (periplasm)
   Genes: PMKJLEBF_04002 or PMKJLEBF_03345 or PMKJLEBF_03345
   Rhea 27894

112. 2',3'-cyclic-nucleotide phosphodiesterase (GMP) (periplasm), EC 3.1.4.16
   2',3'-cyclic GMP(1-) + H2O → guanosine 3'-monophosphate(2-) + hydron  (periplasm)
   Genes: PMKJLEBF_04002
   Rhea 27858

113. 3'-nucleotidase (GMP) (periplasm), EC 3.1.3.6
   guanosine 3'-monophosphate(2-) + H2O → guanosine + phosphate  (periplasm)
   Genes: PMKJLEBF_04002 or PMKJLEBF_03345
   Rhea 27862

114. 5'-nucleotidase (XMP), EC 3.1.3.5
   H2O + 5'-xanthylate(2-) → phosphate + xanthosine  (periplasm)
   Genes: PMKJLEBF_04186 or PMKJLEBF_03250
   Rhea 28530

115. 5'-nucleotidase (dUMP), EC 3.1.3.5, 3.1.3.89
   dUMP(2-) + H2O → 2'-deoxyuridine + phosphate  (periplasm)
   Genes: PMKJLEBF_03250 or PMKJLEBF_04186
   Rhea 29355

116. 5'-nucleotidase (UMP), EC 3.1.3.5
   H2O + uridine 5'-monophosphate(2-) → phosphate + uridine  (periplasm)
   Genes: PMKJLEBF_04186 or PMKJLEBF_03250 or PMKJLEBF_03345
   Rhea 29359

117. 5'-nucleotidase (dCMP), EC 3.1.3.5, 3.1.3.89
   2'-deoxycytosine 5'-monophosphate(2-) + H2O → 2'-deoxycytidine + phosphate  (periplasm)
   Genes: PMKJLEBF_03250 or PMKJLEBF_04186
   Rhea 29363

118. 5'-nucleotidase (CMP), EC 3.1.3.5, 3.1.3.91
   cytidine 5'-monophosphate(2-) + H2O → cytidine + phosphate  (periplasm)
   Genes: PMKJLEBF_03250 or PMKJLEBF_04186 or PMKJLEBF_03345
   Rhea 29367

119. 5'-nucleotidase (dTMP), EC 3.1.3.35, 3.1.3.5, 3.1.3.89
   dTMP(2-) + H2O → phosphate + thymidine  (periplasm)
   Genes: PMKJLEBF_04186 or PMKJLEBF_03250
   Rhea 11080

120. 5'-nucleotidase (dAMP), EC 3.1.3.5, 3.1.3.89
   2'-deoxyadenosine 5'-monophosphate(2-) + H2O → 2'-deoxyadenosine + phosphate  (periplasm)
   Genes: PMKJLEBF_03250 or PMKJLEBF_04186
   Rhea 29371

121. 5'-nucleotidase (AMP), EC 3.1.3.5
   adenosine 5'-monophosphate(2-) + H2O → adenosine + phosphate  (periplasm)
   Genes: PMKJLEBF_03250 or PMKJLEBF_04186 or PMKJLEBF_03345
   Rhea 29375

122. 5'-nucleotidase (GMP), EC 3.1.3.5
   guanosine 5'-monophosphate(2-) + H2O → guanosine + phosphate  (periplasm)
   Genes: PMKJLEBF_03250 or PMKJLEBF_04186 or PMKJLEBF_03345
   Rhea 27714

123. 5'-nucleotidase (dIMP) (periplasm)
   2'-deoxyinosine 5'-phosphate(2-) + H2O → 2'-deoxyinosine + phosphate  (periplasm)
   Genes: PMKJLEBF_03250 or PMKJLEBF_04186
   Rhea 29383

124. 2',3'-cyclic-nucleotide phosphodiesterase (AMP) (periplasm), EC 3.1.4.16
   2',3'-cyclic AMP(1-) + H2O → 3'-AMP(2-) + hydron  (periplasm)
   Genes: PMKJLEBF_04002
   Rhea 27886

125. 3'-nucleotidase (AMP) (periplasm), EC 3.1.3.6
   3'-AMP(2-) + H2O → adenosine + phosphate  (periplasm)
   Genes: PMKJLEBF_04002 or PMKJLEBF_03345
   Rhea 27898

126. 5'-nucleotidase (IMP), EC 3.1.3.5, 3.1.3.99
   H2O + IMP(2-) → inosine + phosphate  (periplasm)
   Genes: PMKJLEBF_03250 or PMKJLEBF_04186
   Rhea 27718

127. 3',5'-cyclic-nucleotide phosphodiesterase, EC 3.1.4.17, 3.1.4.35
   3',5'-cyclic GMP(1-) + H2O → guanosine 5'-monophosphate(2-) + hydron  (cytosol)
   Genes: PMKJLEBF_01975
   Rhea 16957

128. linear diguanylate phosphodiesterase
   pGpG(3-) + H2O → 2 guanosine 5'-monophosphate(2-) + hydron  (cytosol)
   Genes: PMKJLEBF_02104

Genes: PMKJLEBF_03479, PMKJLEBF_03635, PMKJLEBF_03256, PMKJLEBF_00934, PMKJLEBF_04437, PMKJLEBF_02399, PMKJLEBF_04670, PMKJLEBF_03788, PMKJLEBF_03664, PMKJLEBF_00669, PMKJLEBF_01351, PMKJLEBF_03595, PMKJLEBF_03786, PMKJLEBF_01028, PMKJLEBF_00590, PMKJLEBF_02218, PMKJLEBF_03253, PMKJLEBF_00705, PMKJLEBF_03852, PMKJLEBF_03079, PMKJLEBF_01134, PMKJLEBF_03845, PMKJLEBF_02689, PMKJLEBF_03586, PMKJLEBF_00958, PMKJLEBF_04897, PMKJLEBF_03261, PMKJLEBF_01887, PMKJLEBF_04609, PMKJLEBF_04638, PMKJLEBF_02435, PMKJLEBF_01467, PMKJLEBF_01172, PMKJLEBF_01753, PMKJLEBF_02748, PMKJLEBF_00086, PMKJLEBF_01280, PMKJLEBF_01352, PMKJLEBF_03377, PMKJLEBF_03110, PMKJLEBF_03715, PMKJLEBF_04477, PMKJLEBF_04062, PMKJLEBF_03878, PMKJLEBF_00725, PMKJLEBF_01250, PMKJLEBF_04693, PMKJLEBF_04050, PMKJLEBF_02625, PMKJLEBF_04186, PMKJLEBF_03250, PMKJLEBF_04002, PMKJLEBF_03345, PMKJLEBF_00478, PMKJLEBF_03738, PMKJLEBF_01650, PMKJLEBF_00568, PMKJLEBF_00567, PMKJLEBF_00566, PMKJLEBF_04645, PMKJLEBF_01975, PMKJLEBF_00284, PMKJLEBF_03776, PMKJLEBF_01276, PMKJLEBF_01277, PMKJLEBF_02052, PMKJLEBF_01719, PMKJLEBF_01940, PMKJLEBF_02591, PMKJLEBF_01350, PMKJLEBF_03343, PMKJLEBF_01505, PMKJLEBF_02606, PMKJLEBF_02104, PMKJLEBF_02607, PMKJLEBF_01938, PMKJLEBF_01663, PMKJLEBF_02604, PMKJLEBF_04095, PMKJLEBF_02605, PMKJLEBF_02608, PMKJLEBF_02603

Subsystem: Nucleotide Salvage Pathway